665950.0 (lanl/friendlyNets): Methane metabolism
Organism: Lachnospiraceae bacterium 3_1_46FAA
4 reactions and 6 genes.
The model file names no subsystems; reactions are grouped by the subsystem or pathway that their identifiers have in BiGG, VMH, KEGG or MetaCyc, so a group may be only a fragment of its pathway.

1. S-(hydroxymethyl)glutathione synthase, EC 4.4.1.22
   Formaldehyde + GSH ⇌ S-(Hydroxymethyl)glutathione  (cytosol)

2. ATP:D-fructose-6-phosphate 1-phosphotransferase, EC 2.7.1.11
   D-fructose-6-phosphate + ATP → D-fructose-1,6-bisphosphate + ADP + H+  (cytosol)
   Genes: EGG87043.1 or EGG87106.1 or EGG83079.1 or EGG85478.1

3. D-Fructose-1,6-bisphosphate 1-phosphohydrolase, EC 3.1.3.11
   H2O + D-fructose-1,6-bisphosphate → Phosphate + D-fructose-6-phosphate  (cytosol)
   Genes: EGG82472.1

4. D-fructose-1,6-bisphosphate D-glyceraldehyde-3-phosphate-lyase (glycerone-phosphate-forming), EC 4.1.2.13
   D-fructose-1,6-bisphosphate ⇌ Glycerone-phosphate + Glyceraldehyde3-phosphate  (cytosol)
   Genes: EGG83853.1

Genes: EGG87043.1, EGG87106.1, EGG83079.1, EGG85478.1, EGG82472.1, EGG83853.1